One subsystem of SRR9275468.asm1 (Gibbons-Lab/2021_microbiome_course_data), a genome-scale metabolic model of an organism or community that the file does not name: 4 reactions and 6 genes.
The model file names no subsystems; reactions are grouped by the subsystem or pathway that their identifiers have in BiGG, VMH, KEGG or MetaCyc, so a group may be only a fragment of its pathway.

1. Acyl CoA dehydrogenase  decanoyl CoA, EC 1.3.99.3
   Decanoyl CoA + NAD+ <-> Trans-Dec-2-enoyl-CoA + H+ + NADH  (cytosol)
   Genes: k79_70_47
   MetaNetX MNXR95312

2. Acyl CoA dehydrogenase  dodecanoyl CoA
   Dodecanoyl CoA n C120CoA + NAD+ <-> H+ + NADH + Trans Dodec 2 enoyl CoA  (cytosol)
   Genes: k79_70_47
   MetaNetX MNXR95314

3. Acyl-CoA dehydrogenase (hexadecanoyl-CoA)
   NAD+ + Palmitoyl-CoA (n-C16:0CoA) <-> H+ + Trans-Hexadec-2-enoyl-CoA + NADH  (cytosol)
   Genes: k79_70_47
   Rhea 46072, 46073; MetaNetX MNXR95316

4. B-ketoacyl synthetase (n-C14:0), EC 2.3.1.41
   Acetyl-CoA + 17 H+ + 6 Malonyl CoA + 12 NADPH -> 6 CO2 + 7 CoA + 5 H2O + 12 NADP+ + Tetradecanoate (n-C14:0)  (cytosol)
   Genes: (k79_317_33 and k79_339_41 and k79_361_37 and k79_80_8) or (k79_261_30 and k79_317_33 and k79_339_41 and k79_361_37 and k79_80_8)
   MetaNetX MNXR100917

Subsystem: Lipids